Pathway: Folate biosynthesis - Streptomyces sp. RLB1-33
KEGG pathway strl00790
Organism: Streptomyces sp. RLB1-33 (Prokaryotes > Bacteria > Actinomycetota > Streptomyces)
The steps and any description are KEGG's general ones. This genome's genes are matched to them by orthology.
Class: Metabolism > Metabolism of cofactors and vitamins

Tetrahydrofolate biosynthesis, GTP => THF (module M00126, partly present)
Step 1: GTP => Formamidopyrimidine nucleoside triphosphate. GTP + H2O <=> Formamidopyrimidine nucleoside triphosphate (R00428, EC 3.5.4.16). Catalysed by GTP cyclohydrolase IA: folE (HEP84_28930); GTP cyclohydrolase IB: HEP84_54370.
Step 2: Formamidopyrimidine nucleoside triphosphate => 2,5-Diaminopyrimidine nucleoside triphosphate. Formamidopyrimidine nucleoside triphosphate + H2O <=> 2,5-Diaminopyrimidine nucleoside triphosphate + Formate (R05046, EC 3.5.4.16). Catalysed by GTP cyclohydrolase IA: folE; GTP cyclohydrolase IB: HEP84_54370.
Step 3: 2,5-Diaminopyrimidine nucleoside triphosphate <=> 2,5-Diamino-6-(5'-triphosphoryl-3',4'-trihydroxy-2'-oxopentyl)-amino-4-oxopyrimidine (R05048, EC 3.5.4.16). Catalysed by GTP cyclohydrolase IA: folE; GTP cyclohydrolase IB: HEP84_54370.
Step 4: 2,5-Diamino-6-(5'-triphosphoryl-3',4'-trihydroxy-2'-oxopentyl)-amino-4-oxopyrimidine => 7,8-Dihydroneopterin 3'-triphosphate. 7,8-Dihydroneopterin 3'-triphosphate + H2O <=> 2,5-Diamino-6-(5'-triphosphoryl-3',4'-trihydroxy-2'-oxopentyl)-amino-4-oxopyrimidine (R04639, EC 3.5.4.16). Catalysed by GTP cyclohydrolase IA: folE; GTP cyclohydrolase IB: HEP84_54370.
Step 5: 7,8-Dihydroneopterin 3'-triphosphate => Dihydroneopterin phosphate. Reaction R04638. No gene is listed for this step.
Step 6: Dihydroneopterin phosphate => 7,8-Dihydroneopterin. Reaction R04621. No gene is listed for this step.
- Alternative to steps 5-6: 7,8-Dihydroneopterin 3'-triphosphate => 7,8-Dihydroneopterin. 7,8-Dihydroneopterin 3'-triphosphate + 3 H2O <=> 7,8-Dihydroneopterin + 3 Orthophosphate (R04620, EC 3.1.3.1). Catalysed by alkaline phosphatase D: family.
Step 7: 7,8-Dihydroneopterin => 6-(Hydroxymethyl)-7,8-dihydropterin. 7,8-Dihydroneopterin <=> Glycolaldehyde + 6-(Hydroxymethyl)-7,8-dihydropterin (R03504, EC 4.1.2.25). Catalysed by 7,8-dihydroneopterin aldolase/epimerase/oxygenase: folB (HEP84_28945).
Step 8: 6-(Hydroxymethyl)-7,8-dihydropterin => 6-Hydroxymethyl-7,8-dihydropterin diphosphate. ATP + 6-(Hydroxymethyl)-7,8-dihydropterin <=> AMP + 6-Hydroxymethyl-7,8-dihydropterin diphosphate (R03503, EC 2.7.6.3). Catalysed by 2-amino-4-hydroxy-6-hydroxymethyldihydropteridine diphosphokinase: folK (HEP84_28940).
Step 9: From the product of step 7: 6-(Hydroxymethyl)-7,8-dihydropterin => Dihydropteroate. 6-(Hydroxymethyl)-7,8-dihydropterin + 4-Aminobenzoate <=> Dihydropteroate + H2O (R03066, EC 2.5.1.15). Catalysed by dihydropteroate synthase: folP (HEP84_28955).
Step 10: From the product of step 8: 6-Hydroxymethyl-7,8-dihydropterin diphosphate => Dihydropteroate. 6-Hydroxymethyl-7,8-dihydropterin diphosphate + 4-Aminobenzoate <=> Diphosphate + Dihydropteroate (R03067, EC 2.5.1.15). Catalysed by dihydropteroate synthase: folP.
Step 11: Dihydropteroate => Dihydrofolate. ATP + Dihydropteroate + L-Glutamate <=> ADP + Orthophosphate + Dihydrofolate (R02237, EC 6.3.2.12, 6.3.2.17). Catalysed by dihydrofolate synthase / folylpolyglutamate synthase: HEP84_19590.
Step 12: Dihydrofolate <=> Tetrahydrofolate. Reaction R00936 or R00939. No gene is listed for this step.

PreQ1 biosynthesis, GTP => 7-Aminomethyl-7-deazaguanine (module M00988, partly present)
Step 1: GTP => Formamidopyrimidine nucleoside triphosphate. Reaction R00428 (folE, HEP84_54370), as in step 1 of module M00126.
Step 2: Formamidopyrimidine nucleoside triphosphate => 2,5-Diaminopyrimidine nucleoside triphosphate. Reaction R05046 (folE, HEP84_54370), as in step 2 of module M00126.
Step 3: 2,5-Diaminopyrimidine nucleoside triphosphate => 2,5-Diamino-6-(5'-triphosphoryl-3',4'-trihydroxy-2'-oxopentyl)-amino-4-oxopyrimidine. Reaction R05048 (folE, HEP84_54370), as in step 3 of module M00126.
Step 4: 2,5-Diamino-6-(5'-triphosphoryl-3',4'-trihydroxy-2'-oxopentyl)-amino-4-oxopyrimidine => 7,8-Dihydroneopterin 3'-triphosphate. Reaction R04639 (folE, HEP84_54370), as in step 4 of module M00126.
Step 5: 7,8-Dihydroneopterin 3'-triphosphate => 6-Carboxy-5,6,7,8-tetrahydropterin. 7,8-Dihydroneopterin 3'-triphosphate + H2O <=> 6-Carboxy-5,6,7,8-tetrahydropterin + Acetaldehyde + Triphosphate (R09959, EC 4.1.2.50). Catalysed by 6-pyruvoyltetrahydropterin/6-carboxytetrahydropterin synthase: queD (HEP84_54375).
Step 6: 6-Carboxy-5,6,7,8-tetrahydropterin => 7-Carboxy-7-carbaguanine. 6-Carboxy-5,6,7,8-tetrahydropterin <=> 7-Carboxy-7-carbaguanine + Ammonia (R10002, EC 4.3.99.3). Catalysed by 7-carboxy-7-deazaguanine synthase: queE (HEP84_54380).
Step 7: 7-Carboxy-7-carbaguanine => 7-Cyano-7-carbaguanine. 2 ATP + Ammonia + 7-Carboxy-7-carbaguanine <=> 2 AMP + 2 Diphosphate + 7-Cyano-7-carbaguanine (R09978, EC 6.3.4.20). Catalysed by 7-cyano-7-deazaguanine synthase: queC (HEP84_54385).
Step 8: 7-Cyano-7-carbaguanine => 7-Aminomethyl-7-carbaguanine. Reaction R07605. No gene is listed for this step.

Molybdenum cofactor biosynthesis, GTP => molybdenum cofactor (module M00880, partly present)
Step 1: GTP => (8S)-3',8-Cyclo-7,8-dihydroguanosine 5'-triphosphate. GTP + S-Adenosyl-L-methionine + Reduced acceptor <=> (8S)-3',8-Cyclo-7,8-dihydroguanosine 5'-triphosphate + 5'-Deoxyadenosine + L-Methionine + Acceptor (R09394, EC 4.1.99.22). Catalysed by GTP 3',8-cyclase: moaA (HEP84_14640), moaA (HEP84_41915).
Step 2: (8S)-3',8-Cyclo-7,8-dihydroguanosine 5'-triphosphate => Precursor Z. (8S)-3',8-Cyclo-7,8-dihydroguanosine 5'-triphosphate + H2O <=> Precursor Z + Diphosphate (R11372, EC 4.6.1.17). Catalysed by cyclic pyranopterin monophosphate synthase: moaC (HEP84_22900).
Step 3: Precursor Z => Molybdopterin. Precursor Z + 2 Thiocarboxy-[sulfur-carrier protein] <=> Molybdopterin + 2 Sulfur-carrier protein (R09395, EC 2.8.1.12). Catalysed by molybdopterin synthase catalytic subunit: HEP84_33400.
Step 4: Molybdopterin => Adenylated molybdopterin. Reaction R09726. No gene is listed for this step.
Step 5: Adenylated molybdopterin => Molybdoenzyme molybdenum cofactor. Adenylated molybdopterin + Molybdate <=> Molybdoenzyme molybdenum cofactor + AMP + H2O (R09735, EC 2.10.1.1). Catalysed by molybdopterin molybdotransferase: HEP84_02050, glp (HEP84_22905).

Further reactions
- GTP => 2,5-Diamino-6-(5-phospho-D-ribosylamino)pyrimidin-4(3H)-one. GTP + 4 H2O <=> Formate + 2,5-Diamino-6-(5-phospho-D-ribosylamino)pyrimidin-4(3H)-one + 2 Orthophosphate (R00425, EC 3.5.4.25). Catalysed by GTP cyclohydrolase II: ribA (HEP84_25190), ribA (HEP84_40045), ribA (HEP84_42455); 3,4-dihydroxy 2-butanone 4-phosphate synthase / GTP cyclohydrolase II: HEP84_12145.
- 7,8-Dihydroneopterin 3'-triphosphate => 6-Pyruvoyltetrahydropterin. 7,8-Dihydroneopterin 3'-triphosphate <=> 6-Pyruvoyltetrahydropterin + Triphosphate (R04286, EC 4.2.3.12). Catalysed by 6-pyruvoyltetrahydropterin/6-carboxytetrahydropterin synthase: queD.
- 7,8-Dihydroneopterin => 7,8-Dihydroxanthopterin. 7,8-Dihydroneopterin + Oxygen <=> 7,8-Dihydroxanthopterin + Formate + Glycolaldehyde (R11037, EC 1.13.11.81). Catalysed by 7,8-dihydroneopterin aldolase/epimerase/oxygenase: folB.
- 7,8-Dihydroneopterin <=> 7,8-Dihydromonapterin (R11073, EC 5.1.99.8). Catalysed by 7,8-dihydroneopterin aldolase/epimerase/oxygenase: folB.
- Tetrahydrofolate <=> THF-L-glutamate. ATP + Tetrahydrofolate + L-Glutamate <=> ADP + Orthophosphate + THF-L-glutamate (R00942, EC 6.3.2.17). Catalysed by dihydrofolate synthase / folylpolyglutamate synthase: HEP84_19590.
- 6-Pyruvoyltetrahydropterin => 6-Lactoyl-5,6,7,8-tetrahydropterin. 6-Lactoyl-5,6,7,8-tetrahydropterin + NADP+ <=> 6-Pyruvoyltetrahydropterin + NADPH + H+ (R04285, EC 1.1.1.184). Catalysed by carbonyl reductase 1: HEP84_49315.
- 4a-Hydroxytetrahydrobiopterin => Dihydrobiopterin. 4a-Hydroxytetrahydrobiopterin <=> Dihydrobiopterin + H2O (R04734, EC 4.2.1.96). Catalysed by 4a-hydroxytetrahydrobiopterin dehydratase: HEP84_41150.
- Sepiapterin => 7,8-Dihydrobiopterin. 7,8-Dihydrobiopterin + NADP+ <=> Sepiapterin + NADPH + H+ (R02975, EC 1.1.1.184). Catalysed by carbonyl reductase 1: HEP84_49315.
- Chorismate => 4-Amino-4-deoxychorismate. Chorismate + L-Glutamine <=> 4-Amino-4-deoxychorismate + L-Glutamate (R01716, EC 2.6.1.85). Catalysed by para-aminobenzoate synthetase component II: HEP84_26640; para-aminobenzoate synthetase component I: HEP84_12730; para-aminobenzoate synthetase: pabB (HEP84_31345), pabB (HEP84_44415).
- THF-polyglutamate <=> THF-polyglutamate. ATP + THF-polyglutamate(n) + L-Glutamate <=> ADP + Orthophosphate + THF-polyglutamate(n+1) (R04241, EC 6.3.2.17). Catalysed by dihydrofolate synthase / folylpolyglutamate synthase: HEP84_19590.

Other genes on the map
- HEP84_10960: alkaline phosphatase
- [EC:3.1.3.1]
- HEP84_16290: alkaline phosphatase
- HEP84_19465: alkaline phosphatase
